One subsystem of filtered-Reactions.tbl (DriesClose/Validation-PaRMMoSaHN), a genome-scale metabolic model of an organism or community that the file does not name: 11 reactions and 1 gene.

1. 4-hydroxybenzaldehyde:NAD+ oxidoreductase, EC 1.2.1.28
   H2O + NAD + p-Hydroxybenzaldehyde ⇌ 2 H+ + NADH + 4-Hydroxybenzoate  (cytosol)
   KEGG R01293; MetaNetX MNXR105209

2. 4-Hydroxybenzaldehyde:NADP+ oxidoreductase, EC 1.2.1.7
   H2O + NADP + p-Hydroxybenzaldehyde ⇌ 2 H+ + NADPH + 4-Hydroxybenzoate  (cytosol)
   Genes: HFBJIN_10130
   KEGG R01294; MetaNetX MNXR106904

3. Benzaldehyde:NAD+ oxidoreductase, EC 1.2.1.28
   H2O + NAD + Benzaldehyde ⇌ 2 H+ + NADH + Benzoate  (cytosol)
   Genes: HFBJIN_10130
   KEGG R01419, R01486; MetaNetX MNXR96365

4. benzaldehyde:NADP+ oxidoreductase, EC 1.2.1.7
   H2O + NADP + Benzaldehyde ⇌ 2 H+ + NADPH + Benzoate  (cytosol)
   Genes: HFBJIN_10130
   KEGG R01420; MetaNetX MNXR106982

5. p-Methylbenzaldehyde:NADP+ oxidoreductase, EC 1.2.1.7
   H2O + NADP + p-Tolualdehyde ⇌ 2 H+ + NADPH + Toluate  (cytosol)
   Genes: HFBJIN_10130
   KEGG R05289; MetaNetX MNXR109459

6. Benzaldehyde dehydrogenase, EC 1.2.1.7
   H2O + NAD + p-Tolualdehyde ⇌ 2 H+ + NADH + Toluate  (cytosol)
   Genes: HFBJIN_10130
   MetaNetX MNXR95031

7. rxn03934, EC 1.2.1.7
   H2O + NADP + o-Tolualdehyde ⇌ 2 H+ + NADPH + o-Toluate  (cytosol)
   Genes: HFBJIN_10130
   KEGG R05663; MetaNetX MNXR109745

8. rxn03935, EC 1.2.1.7
   H2O + NADP + m-Tolualdehyde ⇌ 2 H+ + NADPH + m-toluate  (cytosol)
   Genes: HFBJIN_10130
   KEGG R05664; MetaNetX MNXR109746

9. Benzaldehyde dehydrogenase, EC 1.2.1.7
   H2O + NAD + m-Tolualdehyde ⇌ 2 H+ + NADH + m-toluate  (cytosol)
   Genes: HFBJIN_10130
   MetaNetX MNXR94915

10. 3-hydroxybenzaldehyde:NADP+ oxidoreductase, EC 1.2.1.7
   H2O + NADP + 3-Hydroxybenzaldehyde ⇌ 2 H+ + NADPH + 3-Hydroxybenzoate  (cytosol)
   Genes: HFBJIN_10130
   KEGG R07666; MetaNetX MNXR111261

11. 3-hydroxybenzaldehyde:NAD+ oxidoreductase, EC 1.2.1.28
   H2O + NAD + 3-Hydroxybenzaldehyde ⇌ 2 H+ + NADH + 3-Hydroxybenzoate  (cytosol)
   KEGG R07667; MetaNetX MNXR111262

Subsystem: mandelate degradation I